MetaCyc:L-ornithine biosynthesis II in an organism or community that the file does not name
Subsystem of Model Exported from COBRA Toolbox (emilpaulitz/PCM), a genome-scale metabolic model of an organism or community that the file does not name. It holds 3 reactions and 1 gene.

1. ATP:L-glutamate 5-phosphotransferase, EC 2.7.2.11
   Adenosine 5-triphosphate + Glutamate + 2 H+, proton => Adenosine 5-diphosphate + L-gamma-glutamyl  (chloroplast)
   Genes: lcl_NC_052352.1_prot_XP_038886603.1_2370

2. L-glutamate-5-semialdehyde:NADP+ 5-oxidoreductase (phosphorylating), EC 1.2.1.41
   NADPH + L-gamma-glutamyl => NADP+ + Orthophosphate + H+, proton + L-glutamic  (chloroplast)
   Genes: lcl_NC_052352.1_prot_XP_038886603.1_2370

3. L-ornithine:2-oxo-acid aminotransferase, EC 2.6.1.13
   alpha-Ketoglutarate, 2-Oxoglutarate + L-Ornithine + H+, proton <=> Glutamate + L-glutamic  (chloroplast)
   Note: Evidence and GPR from Uniprot or BRENDA